Fatty acid elongation in Anaerostipes sp. 992a
Subsystem of 1261637.0 (lanl/friendlyNets), a genome-scale metabolic model of Anaerostipes sp. 992a. It holds 12 reactions and 2 genes.
The model file names no subsystems; reactions are grouped by the subsystem or pathway that their identifiers have in BiGG, VMH, KEGG or MetaCyc, so a group may be only a fragment of its pathway.

- Hexanoyl-CoA + Acetyl-CoA ⇌ 3-Oxooctanoyl-CoA + CoA in the cytosol. Hexanoyl-CoA:acetyl-CoA C-acyltransferase (EC 2.3.1.16), encoded by WP_075670090.1.
- (S)-Hydroxydecanoyl-CoA ⇌ (2E)-Decenoyl-CoA + H2O in the cytosol. (S)-Hydroxydecanoyl-CoA hydro-lyase (EC 4.2.1.17, 4.2.1.74), encoded by WP_075669857.1.
- (S)-3-Hydroxydodecanoyl-CoA ⇌ (2E)-Dodecenoyl-CoA + H2O in the cytosol. (S)-3-Hydroxydodecanoyl-CoA hydro-lyase (EC 4.2.1.17, 4.2.1.74), encoded by WP_075669857.1.
- (S)-3-Hydroxyhexadecanoyl-CoA ⇌ (2E)-Hexadecenoyl-CoA + H2O in the cytosol. (S)-3-Hydroxyhexadecanoyl-CoA hydro-lyase (EC 4.2.1.17, 4.2.1.74), encoded by WP_075669857.1.
- Octanoyl-CoA + Acetyl-CoA ⇌ 3-Oxodecanoyl-CoA + CoA in the cytosol. Octanoyl-CoA:acetyl-CoA C-acyltransferase (EC 2.3.1.16), encoded by WP_075670090.1 or WP_075670090.1.
- Myristoyl-CoA + Acetyl-CoA ⇌ 3-Oxopalmitoyl-CoA + CoA in the cytosol. myristoyl-CoA:acetylCoA C-myristoyltransferase (EC 2.3.1.155, 2.3.1.16), encoded by WP_075670090.1.
- (S)-Hydroxyoctanoyl-CoA ⇌ (2E)-Octenoyl-CoA + H2O in the cytosol. (S)-Hydroxyoctanoyl-CoA hydro-lyase (EC 4.2.1.17, 4.2.1.74), encoded by WP_075669857.1.
- Decanoyl-CoA + Acetyl-CoA ⇌ 3-Oxododecanoyl-CoA + CoA in the cytosol. Decanoyl-CoA:acetyl-CoA C-acyltransferase (EC 2.3.1.16), encoded by WP_075670090.1 or WP_075670090.1.
- Acetyl-CoA + Butyryl-CoA ⇌ 3-Oxohexanoyl-CoA + CoA in the cytosol. butanoyl-CoA:acetyl-CoA C-butanoyltransferase (EC 2.3.1.16, 2.3.1.9), encoded by WP_075670090.1 or WP_075670090.1.
- (S)-3-Hydroxytetradecanoyl-CoA ⇌ (2E)-Tetradecenoyl-CoA + H2O in the cytosol. (S)-3-Hydroxytetradecanoyl-CoA hydro-lyase (EC 4.2.1.17, 4.2.1.74), encoded by WP_075669857.1.
- (S)-Hydroxyhexanoyl-CoA ⇌ (2E)-Hexenoyl-CoA + H2O in the cytosol. (S)-Hydroxyhexanoyl-CoA hydro-lyase (EC 4.2.1.-, 4.2.1.17, 4.2.1.74), encoded by WP_075669857.1.
- Lauroyl-CoA + Acetyl-CoA ⇌ 3-Oxotetradecanoyl-CoA + CoA in the cytosol. Lauroyl-CoA:acetyl-CoA C-acyltransferase (EC 2.3.1.16), encoded by WP_075670090.1 or WP_075670090.1.

Genes: WP_075670090.1, WP_075669857.1